Pathway: Fatty acid metabolism - Allobosea sp. Tri-49
KEGG pathway boi01212
Organism: Allobosea sp. Tri-49 (Prokaryotes > Bacteria > Alphaproteobacteria > Allobosea)
Projected from a reference pathway through KEGG orthologs, so not all of it need apply to this organism.
Class: Pathway map

[Fatty acid biosynthesis, elongation (module M00083, complete in this genome)]
1) Acetyl-[acyl-carrier protein] + Malonyl-[acyl-carrier protein] => Acetoacetyl-[acp]. Acetyl-[acyl-carrier protein] + Malonyl-[acyl-carrier protein] <=> Acetoacetyl-[acp] + CO2 + Acyl-carrier protein (R04355, EC 2.3.1.179, 2.3.1.41). Catalysed by 3-oxoacyl-[acyl-carrier-protein] synthase I: BLM15_17540; 3-oxoacyl-[acyl-carrier-protein] synthase II: BLM15_02635, BLM15_07055, BLM15_21680, BLM15_21685.
2) Acetoacetyl-[acp] => (3R)-3-Hydroxybutanoyl-[acyl-carrier protein]. (3R)-3-Hydroxybutanoyl-[acyl-carrier protein] + NADP+ <=> Acetoacetyl-[acp] + NADPH + H+ (R04533, EC 1.1.1.100). Catalysed by 3-oxoacyl-[acyl-carrier protein] reductase: fabG (BLM15_00210), BLM15_01075, BLM15_02215, BLM15_07065, BLM15_18535, BLM15_18570, BLM15_21675, BLM15_26200, BLM15_28160.
3) (3R)-3-Hydroxybutanoyl-[acyl-carrier protein] => But-2-enoyl-[acyl-carrier protein]. (3R)-3-Hydroxybutanoyl-[acyl-carrier protein] <=> But-2-enoyl-[acyl-carrier protein] + H2O (R04428, EC 4.2.1.59). Catalysed by 3-hydroxyacyl-[acyl-carrier protein] dehydratase / trans-2-decenoyl-[acyl-carrier protein] isomerase: BLM15_17545; 3-hydroxyacyl-[acyl-carrier-protein] dehydratase: BLM15_05695, BLM15_21690.
4) But-2-enoyl-[acyl-carrier protein] => Butyryl-[acp]. Butyryl-[acp] + NAD+ <=> But-2-enoyl-[acyl-carrier protein] + NADH + H+ (R04429, EC 1.3.1.9). Catalysed by enoyl-[acyl-carrier protein] reductase I: BLM15_17530, BLM15_24640; enoyl-[acyl-carrier protein] reductase II: BLM15_17735. Alternatively: Butyryl-[acp] + NADP+ <=> But-2-enoyl-[acyl-carrier protein] + NADPH + H+ (R04430, EC 1.3.1.10). Catalysed by enoyl-[acyl-carrier protein] reductase I: BLM15_17530, BLM15_24640.
5) Butyryl-[acp] + Malonyl-[acyl-carrier protein] => 3-Oxohexanoyl-[acp]. Butyryl-[acp] + Malonyl-[acyl-carrier protein] <=> 3-Oxohexanoyl-[acp] + CO2 + Acyl-carrier protein (R04952, EC 2.3.1.179, 2.3.1.41). Catalysed by 3-oxoacyl-[acyl-carrier-protein] synthase I: BLM15_17540; 3-oxoacyl-[acyl-carrier-protein] synthase II: BLM15_02635, BLM15_07055, BLM15_21680, BLM15_21685.
6) 3-Oxohexanoyl-[acp] => (3R)-3-Hydroxyhexanoyl-[acyl-carrier protein]. (3R)-3-Hydroxyhexanoyl-[acyl-carrier protein] + NADP+ <=> 3-Oxohexanoyl-[acp] + NADPH + H+ (R04953, EC 1.1.1.100). Catalysed by 3-oxoacyl-[acyl-carrier protein] reductase: fabG, BLM15_01075, BLM15_02215, BLM15_07065, BLM15_18535, BLM15_18570, BLM15_21675, BLM15_26200, BLM15_28160.
7) (3R)-3-Hydroxyhexanoyl-[acyl-carrier protein] => trans-Hex-2-enoyl-[acp]. (3R)-3-Hydroxyhexanoyl-[acyl-carrier protein] <=> trans-Hex-2-enoyl-[acp] + H2O (R04954, EC 4.2.1.59). Catalysed by 3-hydroxyacyl-[acyl-carrier protein] dehydratase / trans-2-decenoyl-[acyl-carrier protein] isomerase: BLM15_17545; 3-hydroxyacyl-[acyl-carrier-protein] dehydratase: BLM15_05695, BLM15_21690.
8) trans-Hex-2-enoyl-[acp] => Hexanoyl-[acp]. Hexanoyl-[acp] + NAD+ <=> trans-Hex-2-enoyl-[acp] + NADH + H+ (R04955, EC 1.3.1.9). Catalysed by enoyl-[acyl-carrier protein] reductase I: BLM15_17530, BLM15_24640; enoyl-[acyl-carrier protein] reductase II: BLM15_17735. Alternatively: Hexanoyl-[acp] + NADP+ <=> trans-Hex-2-enoyl-[acp] + NADPH + H+ (R04956, EC 1.3.1.10). Catalysed by enoyl-[acyl-carrier protein] reductase I: BLM15_17530, BLM15_24640.
9) Hexanoyl-[acp] + Malonyl-[acyl-carrier protein] => 3-Oxooctanoyl-[acp]. Hexanoyl-[acp] + Malonyl-[acyl-carrier protein] <=> 3-Oxooctanoyl-[acp] + CO2 + Acyl-carrier protein (R04957, EC 2.3.1.179, 2.3.1.41). Catalysed by 3-oxoacyl-[acyl-carrier-protein] synthase I: BLM15_17540; 3-oxoacyl-[acyl-carrier-protein] synthase II: BLM15_02635, BLM15_07055, BLM15_21680, BLM15_21685.
10) 3-Oxooctanoyl-[acp] => (3R)-3-Hydroxyoctanoyl-[acyl-carrier protein]. (3R)-3-Hydroxyoctanoyl-[acyl-carrier protein] + NADP+ <=> 3-Oxooctanoyl-[acp] + NADPH + H+ (R04536, EC 1.1.1.100). Catalysed by 3-oxoacyl-[acyl-carrier protein] reductase: fabG, BLM15_01075, BLM15_02215, BLM15_07065, BLM15_18535, BLM15_18570, BLM15_21675, BLM15_26200, BLM15_28160.
11) (3R)-3-Hydroxyoctanoyl-[acyl-carrier protein] => trans-Oct-2-enoyl-[acp]. (3R)-3-Hydroxyoctanoyl-[acyl-carrier protein] <=> trans-Oct-2-enoyl-[acp] + H2O (R04537, EC 4.2.1.59). Catalysed by 3-hydroxyacyl-[acyl-carrier protein] dehydratase / trans-2-decenoyl-[acyl-carrier protein] isomerase: BLM15_17545; 3-hydroxyacyl-[acyl-carrier-protein] dehydratase: BLM15_05695, BLM15_21690.
12) trans-Oct-2-enoyl-[acp] => Octanoyl-[acp]. Octanoyl-[acp] + NAD+ <=> trans-Oct-2-enoyl-[acp] + NADH + H+ (R04958, EC 1.3.1.9). Catalysed by enoyl-[acyl-carrier protein] reductase I: BLM15_17530, BLM15_24640; enoyl-[acyl-carrier protein] reductase II: BLM15_17735. Alternatively: Octanoyl-[acp] + NADP+ <=> trans-Oct-2-enoyl-[acp] + NADPH + H+ (R04959, EC 1.3.1.10). Catalysed by enoyl-[acyl-carrier protein] reductase I: BLM15_17530, BLM15_24640.
13) Octanoyl-[acp] + Malonyl-[acyl-carrier protein] => 3-Oxodecanoyl-[acp]. Octanoyl-[acp] + Malonyl-[acyl-carrier protein] <=> 3-Oxodecanoyl-[acp] + CO2 + Acyl-carrier protein (R04960, EC 2.3.1.179, 2.3.1.41). Catalysed by 3-oxoacyl-[acyl-carrier-protein] synthase I: BLM15_17540; 3-oxoacyl-[acyl-carrier-protein] synthase II: BLM15_02635, BLM15_07055, BLM15_21680, BLM15_21685.
14) 3-Oxodecanoyl-[acp] => (3R)-3-Hydroxydecanoyl-[acyl-carrier protein]. (3R)-3-Hydroxydecanoyl-[acyl-carrier protein] + NADP+ <=> 3-Oxodecanoyl-[acp] + NADPH (R04534, EC 1.1.1.100). Catalysed by 3-oxoacyl-[acyl-carrier protein] reductase: fabG, BLM15_01075, BLM15_02215, BLM15_07065, BLM15_18535, BLM15_18570, BLM15_21675, BLM15_26200, BLM15_28160.
15) (3R)-3-Hydroxydecanoyl-[acyl-carrier protein] => trans-Dec-2-enoyl-[acp]. (3R)-3-Hydroxydecanoyl-[acyl-carrier protein] <=> trans-Dec-2-enoyl-[acp] + H2O (R04535, EC 4.2.1.59). Catalysed by 3-hydroxyacyl-[acyl-carrier protein] dehydratase / trans-2-decenoyl-[acyl-carrier protein] isomerase: BLM15_17545; 3-hydroxyacyl-[acyl-carrier-protein] dehydratase: BLM15_05695, BLM15_21690.
16) trans-Dec-2-enoyl-[acp] => Decanoyl-[acp]. Decanoyl-[acp] + NAD+ <=> trans-Dec-2-enoyl-[acp] + NADH + H+ (R04961, EC 1.3.1.9). Catalysed by enoyl-[acyl-carrier protein] reductase I: BLM15_17530, BLM15_24640; enoyl-[acyl-carrier protein] reductase II: BLM15_17735. Alternatively: Decanoyl-[acp] + NADP+ <=> trans-Dec-2-enoyl-[acp] + NADPH + H+ (R04962, EC 1.3.1.10). Catalysed by enoyl-[acyl-carrier protein] reductase I: BLM15_17530, BLM15_24640.
17) Decanoyl-[acp] + Malonyl-[acyl-carrier protein] => 3-Oxododecanoyl-[acp]. Decanoyl-[acp] + Malonyl-[acyl-carrier protein] <=> 3-Oxododecanoyl-[acp] + CO2 + Acyl-carrier protein (R04963, EC 2.3.1.179, 2.3.1.41). Catalysed by 3-oxoacyl-[acyl-carrier-protein] synthase I: BLM15_17540; 3-oxoacyl-[acyl-carrier-protein] synthase II: BLM15_02635, BLM15_07055, BLM15_21680, BLM15_21685.
18) 3-Oxododecanoyl-[acp] => (3R)-3-Hydroxydodecanoyl-[acyl-carrier protein]. (3R)-3-Hydroxydodecanoyl-[acyl-carrier protein] + NADP+ <=> 3-Oxododecanoyl-[acp] + NADPH + H+ (R04964, EC 1.1.1.100). Catalysed by 3-oxoacyl-[acyl-carrier protein] reductase: fabG, BLM15_01075, BLM15_02215, BLM15_07065, BLM15_18535, BLM15_18570, BLM15_21675, BLM15_26200, BLM15_28160.
19) (3R)-3-Hydroxydodecanoyl-[acyl-carrier protein] => trans-Dodec-2-enoyl-[acp]. (3R)-3-Hydroxydodecanoyl-[acyl-carrier protein] <=> trans-Dodec-2-enoyl-[acp] + H2O (R04965, EC 4.2.1.59). Catalysed by 3-hydroxyacyl-[acyl-carrier protein] dehydratase / trans-2-decenoyl-[acyl-carrier protein] isomerase: BLM15_17545; 3-hydroxyacyl-[acyl-carrier-protein] dehydratase: BLM15_05695, BLM15_21690.
20) trans-Dodec-2-enoyl-[acp] => Dodecanoyl-[acyl-carrier protein]. Dodecanoyl-[acyl-carrier protein] + NAD+ <=> trans-Dodec-2-enoyl-[acp] + NADH + H+ (R04724, EC 1.3.1.9). Catalysed by enoyl-[acyl-carrier protein] reductase I: BLM15_17530, BLM15_24640; enoyl-[acyl-carrier protein] reductase II: BLM15_17735. Alternatively: Dodecanoyl-[acyl-carrier protein] + NADP+ <=> trans-Dodec-2-enoyl-[acp] + NADPH + H+ (R04725, EC 1.3.1.10). Catalysed by enoyl-[acyl-carrier protein] reductase I: BLM15_17530, BLM15_24640.
21) Dodecanoyl-[acyl-carrier protein] + Malonyl-[acyl-carrier protein] => 3-Oxotetradecanoyl-[acp]. Dodecanoyl-[acyl-carrier protein] + Malonyl-[acyl-carrier protein] <=> 3-Oxotetradecanoyl-[acp] + CO2 + Acyl-carrier protein (R04726, EC 2.3.1.179, 2.3.1.41). Catalysed by 3-oxoacyl-[acyl-carrier-protein] synthase I: BLM15_17540; 3-oxoacyl-[acyl-carrier-protein] synthase II: BLM15_02635, BLM15_07055, BLM15_21680, BLM15_21685.
22) 3-Oxotetradecanoyl-[acp] => (3R)-3-Hydroxytetradecanoyl-[acyl-carrier protein]. (3R)-3-Hydroxytetradecanoyl-[acyl-carrier protein] + NADP+ <=> 3-Oxotetradecanoyl-[acp] + NADPH + H+ (R04566, EC 1.1.1.100). Catalysed by 3-oxoacyl-[acyl-carrier protein] reductase: fabG, BLM15_01075, BLM15_02215, BLM15_07065, BLM15_18535, BLM15_18570, BLM15_21675, BLM15_26200, BLM15_28160.
23) (3R)-3-Hydroxytetradecanoyl-[acyl-carrier protein] => trans-Tetradec-2-enoyl-[acp]. (3R)-3-Hydroxytetradecanoyl-[acyl-carrier protein] <=> trans-Tetradec-2-enoyl-[acp] + H2O (R04568, EC 4.2.1.59). Catalysed by 3-hydroxyacyl-[acyl-carrier protein] dehydratase / trans-2-decenoyl-[acyl-carrier protein] isomerase: BLM15_17545; 3-hydroxyacyl-[acyl-carrier-protein] dehydratase: BLM15_05695, BLM15_21690.
24) trans-Tetradec-2-enoyl-[acp] => Tetradecanoyl-[acp]. Tetradecanoyl-[acp] + NAD+ <=> trans-Tetradec-2-enoyl-[acp] + NADH + H+ (R04966, EC 1.3.1.9). Catalysed by enoyl-[acyl-carrier protein] reductase I: BLM15_17530, BLM15_24640; enoyl-[acyl-carrier protein] reductase II: BLM15_17735. Alternatively: Tetradecanoyl-[acp] + NADP+ <=> trans-Tetradec-2-enoyl-[acp] + NADPH + H+ (R04967, EC 1.3.1.10). Catalysed by enoyl-[acyl-carrier protein] reductase I: BLM15_17530, BLM15_24640.
25) Tetradecanoyl-[acp] + Malonyl-[acyl-carrier protein] => 3-Oxohexadecanoyl-[acp]. Tetradecanoyl-[acp] + Malonyl-[acyl-carrier protein] <=> 3-Oxohexadecanoyl-[acp] + CO2 + Acyl-carrier protein (R04968, EC 2.3.1.179, 2.3.1.41). Catalysed by 3-oxoacyl-[acyl-carrier-protein] synthase I: BLM15_17540; 3-oxoacyl-[acyl-carrier-protein] synthase II: BLM15_02635, BLM15_07055, BLM15_21680, BLM15_21685.
26) 3-Oxohexadecanoyl-[acp] => (3R)-3-Hydroxypalmitoyl-[acyl-carrier protein]. (3R)-3-Hydroxypalmitoyl-[acyl-carrier protein] + NADP+ <=> 3-Oxohexadecanoyl-[acp] + NADPH + H+ (R04543, EC 1.1.1.100). Catalysed by 3-oxoacyl-[acyl-carrier protein] reductase: fabG, BLM15_01075, BLM15_02215, BLM15_07065, BLM15_18535, BLM15_18570, BLM15_21675, BLM15_26200, BLM15_28160.
27) (3R)-3-Hydroxypalmitoyl-[acyl-carrier protein] => trans-Hexadec-2-enoyl-[acp]. (3R)-3-Hydroxypalmitoyl-[acyl-carrier protein] <=> trans-Hexadec-2-enoyl-[acp] + H2O (R04544, EC 4.2.1.59). Catalysed by 3-hydroxyacyl-[acyl-carrier protein] dehydratase / trans-2-decenoyl-[acyl-carrier protein] isomerase: BLM15_17545; 3-hydroxyacyl-[acyl-carrier-protein] dehydratase: BLM15_05695, BLM15_21690.
28) trans-Hexadec-2-enoyl-[acp] => Hexadecanoyl-[acp]. Hexadecanoyl-[acp] + NAD+ <=> trans-Hexadec-2-enoyl-[acp] + NADH + H+ (R04969, EC 1.3.1.9). Catalysed by enoyl-[acyl-carrier protein] reductase I: BLM15_17530, BLM15_24640; enoyl-[acyl-carrier protein] reductase II: BLM15_17735. Alternatively: Hexadecanoyl-[acp] + NADP+ <=> trans-Hexadec-2-enoyl-[acp] + NADPH + H+ (R04970, EC 1.3.1.10). Catalysed by enoyl-[acyl-carrier protein] reductase I: BLM15_17530, BLM15_24640.

[beta-Oxidation (module M00087, complete in this genome)]
1) Palmitoyl-CoA => trans-Hexadec-2-enoyl-CoA. Palmitoyl-CoA + FAD <=> trans-Hexadec-2-enoyl-CoA + FADH2 (R01279, EC 1.3.8.7). Catalysed by acyl-CoA dehydrogenase: BLM15_10595, BLM15_13650, BLM15_15660, BLM15_23115.
2) trans-Hexadec-2-enoyl-CoA <=> (S)-3-Hydroxyhexadecanoyl-CoA. (S)-3-Hydroxyhexadecanoyl-CoA <=> trans-Hexadec-2-enoyl-CoA + H2O (R04738, EC 4.2.1.17). Catalysed by enoyl-CoA hydratase: BLM15_20820; 3-hydroxyacyl-CoA dehydrogenase / enoyl-CoA hydratase / 3-hydroxybutyryl-CoA epimerase: BLM15_15155.
3) (S)-3-Hydroxyhexadecanoyl-CoA <=> 3-Oxopalmitoyl-CoA. (S)-3-Hydroxyhexadecanoyl-CoA + NAD+ <=> 3-Oxopalmitoyl-CoA + NADH + H+ (R04737, EC 1.1.1.35). Catalysed by 3-hydroxyacyl-CoA dehydrogenase / enoyl-CoA hydratase / 3-hydroxybutyryl-CoA epimerase: BLM15_15155; 3-hydroxyacyl-CoA dehydrogenase: BLM15_27295.
4) 3-Oxopalmitoyl-CoA <=> Tetradecanoyl-CoA + Acetyl-CoA. Tetradecanoyl-CoA + Acetyl-CoA <=> CoA + 3-Oxopalmitoyl-CoA (R03991, EC 2.3.1.16). Catalysed by acetyl-CoA acyltransferase: BLM15_27300.
5) Tetradecanoyl-CoA => trans-Tetradec-2-enoyl-CoA. Tetradecanoyl-CoA + FAD <=> trans-Tetradec-2-enoyl-CoA + FADH2 (R03990, EC 1.3.8.7). Catalysed by acyl-CoA dehydrogenase: BLM15_10595, BLM15_13650, BLM15_15660, BLM15_23115.
6) trans-Tetradec-2-enoyl-CoA <=> (S)-3-Hydroxytetradecanoyl-CoA. (S)-3-Hydroxytetradecanoyl-CoA <=> trans-Tetradec-2-enoyl-CoA + H2O (R04740, EC 4.2.1.17). Catalysed by enoyl-CoA hydratase: BLM15_20820; 3-hydroxyacyl-CoA dehydrogenase / enoyl-CoA hydratase / 3-hydroxybutyryl-CoA epimerase: BLM15_15155.
7) (S)-3-Hydroxytetradecanoyl-CoA <=> 3-Oxotetradecanoyl-CoA. (S)-3-Hydroxytetradecanoyl-CoA + NAD+ <=> 3-Oxotetradecanoyl-CoA + NADH (R04739, EC 1.1.1.35). Catalysed by 3-hydroxyacyl-CoA dehydrogenase / enoyl-CoA hydratase / 3-hydroxybutyryl-CoA epimerase: BLM15_15155; 3-hydroxyacyl-CoA dehydrogenase: BLM15_27295.
8) 3-Oxotetradecanoyl-CoA <=> Lauroyl-CoA + Acetyl-CoA. Lauroyl-CoA + Acetyl-CoA <=> CoA + 3-Oxotetradecanoyl-CoA (R03858, EC 2.3.1.16). Catalysed by acetyl-CoA acyltransferase: BLM15_27300.
9) Lauroyl-CoA => 2-trans-Dodecenoyl-CoA. Lauroyl-CoA + FAD <=> 2-trans-Dodecenoyl-CoA + FADH2 (R03857, EC 1.3.8.7). Catalysed by acyl-CoA dehydrogenase: BLM15_10595, BLM15_13650, BLM15_15660, BLM15_23115.
10) 2-trans-Dodecenoyl-CoA <=> (S)-3-Hydroxydodecanoyl-CoA. (S)-3-Hydroxydodecanoyl-CoA <=> 2-trans-Dodecenoyl-CoA + H2O (R04170, EC 4.2.1.17). Catalysed by enoyl-CoA hydratase: BLM15_20820; 3-hydroxyacyl-CoA dehydrogenase / enoyl-CoA hydratase / 3-hydroxybutyryl-CoA epimerase: BLM15_15155.
11) (S)-3-Hydroxydodecanoyl-CoA <=> 3-Oxododecanoyl-CoA. (S)-3-Hydroxydodecanoyl-CoA + NAD+ <=> 3-Oxododecanoyl-CoA + NADH + H+ (R04741, EC 1.1.1.35). Catalysed by 3-hydroxyacyl-CoA dehydrogenase / enoyl-CoA hydratase / 3-hydroxybutyryl-CoA epimerase: BLM15_15155; 3-hydroxyacyl-CoA dehydrogenase: BLM15_27295.
12) 3-Oxododecanoyl-CoA <=> Decanoyl-CoA + Acetyl-CoA. Decanoyl-CoA + Acetyl-CoA <=> CoA + 3-Oxododecanoyl-CoA (R04742, EC 2.3.1.16). Catalysed by acetyl-CoA acyltransferase: BLM15_27300.
13) Decanoyl-CoA => trans-Dec-2-enoyl-CoA. Decanoyl-CoA + FAD <=> trans-Dec-2-enoyl-CoA + FADH2 (R04754, EC 1.3.8.7). Catalysed by acyl-CoA dehydrogenase: BLM15_10595, BLM15_13650, BLM15_15660, BLM15_23115.
14) trans-Dec-2-enoyl-CoA <=> (S)-Hydroxydecanoyl-CoA. (S)-Hydroxydecanoyl-CoA <=> trans-Dec-2-enoyl-CoA + H2O (R04744, EC 4.2.1.17). Catalysed by enoyl-CoA hydratase: BLM15_20820; 3-hydroxyacyl-CoA dehydrogenase / enoyl-CoA hydratase / 3-hydroxybutyryl-CoA epimerase: BLM15_15155.
15) (S)-Hydroxydecanoyl-CoA <=> 3-Oxodecanoyl-CoA. (S)-Hydroxydecanoyl-CoA + NAD+ <=> 3-Oxodecanoyl-CoA + NADH + H+ (R04743, EC 1.1.1.35). Catalysed by 3-hydroxyacyl-CoA dehydrogenase: BLM15_27295.
16) 3-Oxodecanoyl-CoA <=> Octanoyl-CoA + Acetyl-CoA. Octanoyl-CoA + Acetyl-CoA <=> CoA + 3-Oxodecanoyl-CoA (R03778, EC 2.3.1.16). Catalysed by acetyl-CoA acyltransferase: BLM15_27300.
17) Octanoyl-CoA => trans-Oct-2-enoyl-CoA. Octanoyl-CoA + FAD <=> trans-Oct-2-enoyl-CoA + FADH2 (R03777, EC 1.3.8.7). Catalysed by acyl-CoA dehydrogenase: BLM15_10595, BLM15_13650, BLM15_15660, BLM15_23115.
18) trans-Oct-2-enoyl-CoA <=> (S)-3-Hydroxyoctanoyl-CoA. (S)-3-Hydroxyoctanoyl-CoA <=> trans-Oct-2-enoyl-CoA + H2O (R04746, EC 4.2.1.17). Catalysed by enoyl-CoA hydratase: BLM15_20820; 3-hydroxyacyl-CoA dehydrogenase / enoyl-CoA hydratase / 3-hydroxybutyryl-CoA epimerase: BLM15_15155.
19) (S)-3-Hydroxyoctanoyl-CoA <=> 3-Oxooctanoyl-CoA. (S)-3-Hydroxyoctanoyl-CoA + NAD+ <=> 3-Oxooctanoyl-CoA + NADH + H+ (R04745, EC 1.1.1.35). Catalysed by 3-hydroxyacyl-CoA dehydrogenase / enoyl-CoA hydratase / 3-hydroxybutyryl-CoA epimerase: BLM15_15155; 3-hydroxyacyl-CoA dehydrogenase: BLM15_27295.
20) 3-Oxooctanoyl-CoA <=> Hexanoyl-CoA + Acetyl-CoA. Hexanoyl-CoA + Acetyl-CoA <=> CoA + 3-Oxooctanoyl-CoA (R04747, EC 2.3.1.16). Catalysed by acetyl-CoA acyltransferase: BLM15_27300.
21) Hexanoyl-CoA => trans-Hex-2-enoyl-CoA. Hexanoyl-CoA + FAD <=> trans-Hex-2-enoyl-CoA + FADH2 (R04751, EC 1.3.8.7). Catalysed by acyl-CoA dehydrogenase: BLM15_10595, BLM15_13650, BLM15_15660, BLM15_23115.
22) trans-Hex-2-enoyl-CoA <=> (S)-Hydroxyhexanoyl-CoA. (S)-Hydroxyhexanoyl-CoA <=> trans-Hex-2-enoyl-CoA + H2O (R04749, EC 4.2.1.17). Catalysed by enoyl-CoA hydratase: BLM15_20820; 3-hydroxyacyl-CoA dehydrogenase / enoyl-CoA hydratase / 3-hydroxybutyryl-CoA epimerase: BLM15_15155.
23) (S)-Hydroxyhexanoyl-CoA <=> 3-Oxohexanoyl-CoA. (S)-Hydroxyhexanoyl-CoA + NAD+ <=> 3-Oxohexanoyl-CoA + NADH + H+ (R04748, EC 1.1.1.35). Catalysed by 3-hydroxyacyl-CoA dehydrogenase / enoyl-CoA hydratase / 3-hydroxybutyryl-CoA epimerase: BLM15_15155; 3-hydroxyacyl-CoA dehydrogenase: BLM15_27295.
24) 3-Oxohexanoyl-CoA <=> Butanoyl-CoA + Acetyl-CoA. Acetyl-CoA + Butanoyl-CoA <=> CoA + 3-Oxohexanoyl-CoA (R01177, EC 2.3.1.16, 2.3.1.9). Catalysed by acetyl-CoA C-acetyltransferase: BLM15_09370, BLM15_09480, BLM15_15160, BLM15_17815, BLM15_23465, BLM15_27300, BLM15_27780.
25) Butanoyl-CoA <=> Crotonoyl-CoA. Butanoyl-CoA + FAD <=> FADH2 + Crotonoyl-CoA (R01175, EC 1.3.8.7). Catalysed by acyl-CoA dehydrogenase: BLM15_10595, BLM15_13650, BLM15_15660, BLM15_23115.
26) Crotonoyl-CoA <=> (S)-3-Hydroxybutanoyl-CoA. (S)-3-Hydroxybutanoyl-CoA <=> Crotonoyl-CoA + H2O (R03026, EC 4.2.1.17). Catalysed by enoyl-CoA hydratase: BLM15_20820; 3-hydroxyacyl-CoA dehydrogenase / enoyl-CoA hydratase / 3-hydroxybutyryl-CoA epimerase: BLM15_15155.
27) (S)-3-Hydroxybutanoyl-CoA <=> Acetoacetyl-CoA. (S)-3-Hydroxybutanoyl-CoA + NAD+ <=> Acetoacetyl-CoA + NADH + H+ (R01975, EC 1.1.1.35). Catalysed by 3-hydroxyacyl-CoA dehydrogenase / enoyl-CoA hydratase / 3-hydroxybutyryl-CoA epimerase: BLM15_15155; 3-hydroxyacyl-CoA dehydrogenase: BLM15_27295.
28) Acetoacetyl-CoA <=> Acetyl-CoA. 2 Acetyl-CoA <=> CoA + Acetoacetyl-CoA (R00238, EC 2.3.1.16, 2.3.1.9). Catalysed by acetyl-CoA C-acetyltransferase: BLM15_09370, BLM15_09480, BLM15_15160, BLM15_17815, BLM15_23465, BLM15_27300, BLM15_27780.

[Fatty acid biosynthesis, initiation (module M00082, complete in this genome)]
1) Acetyl-CoA => Malonyl-CoA. ATP + Acetyl-CoA + HCO3- <=> ADP + Orthophosphate + Malonyl-CoA (R00742, EC 6.4.1.2). Catalysed by acetyl-CoA carboxylase, biotin carboxylase subunit: BLM15_04740; acetyl-CoA carboxylase carboxyl transferase subunit alpha: BLM15_23535; acetyl-CoA carboxylase carboxyl transferase subunit beta: BLM15_19625; acetyl-CoA carboxylase biotin carboxyl carrier protein: BLM15_04735.
2) Malonyl-CoA => Malonyl-[acyl-carrier protein]. Malonyl-CoA + Acyl-carrier protein <=> CoA + Malonyl-[acyl-carrier protein] (R01626, EC 2.3.1.39). Catalysed by [acyl-carrier-protein] S-malonyltransferase: BLM15_07070.
3) From the substrate of step 1: Acetyl-CoA => Acetyl-[acyl-carrier protein]. Reaction R01624. No gene is listed for this step.
4) Acetyl-[acyl-carrier protein] + Malonyl-[acyl-carrier protein] => Acetoacetyl-[acp]. Reaction R04355 (BLM15_17540, BLM15_02635, BLM15_07055, BLM15_21680, BLM15_21685), as in step 1 of module M00083.
Alternative to steps 3-4: Acetyl-CoA + Malonyl-[acyl-carrier protein] => Acetoacetyl-[acp]. Acetyl-CoA + Malonyl-[acyl-carrier protein] <=> Acetoacetyl-[acp] + CoA + CO2 (R10707, EC 2.3.1.180). Catalysed by 3-oxoacyl-[acyl-carrier-protein] synthase III: BLM15_10080.

[Further reactions]
Hexadecanoic acid => Palmitoyl-CoA. ATP + Hexadecanoic acid + CoA <=> AMP + Palmitoyl-CoA + Diphosphate (R01280, EC 6.2.1.3). Catalysed by long-chain-fatty-acid---CoA ligase: BLM15_09475, BLM15_13870, BLM15_22155.
Hexadecanoyl-[acp] => 3-Oxostearoyl-[acp]. Hexadecanoyl-[acp] + Malonyl-[acyl-carrier protein] <=> 3-Oxostearoyl-[acp] + Acyl-carrier protein + CO2 (R07762, EC 2.3.1.179, 2.3.1.41). Catalysed by 3-oxoacyl-[acyl-carrier-protein] synthase I: BLM15_17540; 3-oxoacyl-[acyl-carrier-protein] synthase II: BLM15_02635, BLM15_07055, BLM15_21680, BLM15_21685.
3-Oxostearoyl-[acp] => (3R)-3-Hydroxyoctadecanoyl-[acyl-carrier protein]. 3-Oxostearoyl-[acp] + NADPH + H+ <=> (3R)-3-Hydroxyoctadecanoyl-[acyl-carrier protein] + NADP+ (R07763, EC 1.1.1.100). Catalysed by 3-oxoacyl-[acyl-carrier protein] reductase: fabG, BLM15_01075, BLM15_02215, BLM15_07065, BLM15_18535, BLM15_18570, BLM15_21675, BLM15_26200, BLM15_28160.
(3R)-3-Hydroxyoctadecanoyl-[acyl-carrier protein] => (2E)-Octadecenoyl-[acp]. (3R)-3-Hydroxyoctadecanoyl-[acyl-carrier protein] <=> (2E)-Octadecenoyl-[acp] + H2O (R07764, EC 2.3.1.-, 4.2.1.-). Catalysed by 3-hydroxyacyl-[acyl-carrier-protein] dehydratase: BLM15_05695, BLM15_21690.
(2E)-Octadecenoyl-[acp] => Octadecanoyl-[acyl-carrier protein]. (2E)-Octadecenoyl-[acp] + NADH + H+ <=> Octadecanoyl-[acyl-carrier protein] + NAD+ (R07765, EC 1.3.1.9). Catalysed by enoyl-[acyl-carrier protein] reductase I: BLM15_17530, BLM15_24640; enoyl-[acyl-carrier protein] reductase II: BLM15_17735.
Links Stearoyl-CoA and Oleoyl-CoA. Stearoyl-CoA + 2 Ferrocytochrome b5 + Oxygen + 2 H+ <=> Oleoyl-CoA + 2 Ferricytochrome b5 + 2 H2O (R02222, EC 1.14.19.1). Catalysed by stearoyl-CoA desaturase (Delta-9 desaturase): BLM15_08310.

[Modules complete in this genome]
beta-Oxidation, acyl-CoA synthesis (M00086)
Fatty acid biosynthesis, initiation (M00082)
Fatty acid biosynthesis, elongation (M00083)
beta-Oxidation (M00087)
